One subsystem of 180_genome (pavan-kumar-s/community_modelling), a genome-scale metabolic model of an organism or community that the file does not name: 4 reactions and 1 gene.

1. CDP-choline:1,2-diacyl-sn-glycerol cholinephosphotransferase, EC 2.7.8.2, 2.7.8.16
   CDPcholine + 1,2-Diacyl-sn-glycerol => H+ + CMP + Lecithin  (cytosol)
   Genes: NODE_1_2059570_2058704

2. CDP-choline:1-alkyl-2-acetylglycerol cholinephosphotransferase, EC 2.7.8.2, 2.7.8.16
   CDPcholine + 1-Alkyl-2-acetyl-sn-glycerol <=> H+ + CMP + 2-Acetyl-1-alkyl-sn-glycero-3-phosphocholine  (cytosol)
   Genes: NODE_1_2059570_2058704

3. CMP-N-trimethyl-2-aminoethylphosphonate:1,2-diacylglycerol cholinephosphotransferase, EC 2.7.8.2, 2.7.8.16
   CMP-2-trimethylaminoethylphosphonate + 1,2-Diacyl-sn-glycerol <=> H+ + CMP + Diacylglyceryl-2-trimethylaminoethylphosphonate  (cytosol)
   Genes: NODE_1_2059570_2058704

4. rxn07266, EC 2.7.8.2, 2.7.8.16
   CDPcholine + 1-Alkyl-2-acylglycerol <=> H+ + CMP + 1-Radyl-2-acyl-sn-glycero-3-phosphocholine  (cytosol)
   Genes: NODE_1_2059570_2058704

Subsystem: phosphatidylcholine resynthesis via glycerophosphocholine